Porphyrin and chlorophyll metabolism in Buchnera aphidicola str. APS (Acyrthosiphon pisum)
Subsystem of Buchnera_aphidicola_str._APS_(Acyrthosiphon_pisum)_SEED_model (dengxiao01/model_contorl), a genome-scale metabolic model of Buchnera aphidicola str. APS (Acyrthosiphon pisum). It holds 4 reactions and 3 genes.
The model file names no subsystems; reactions are grouped by the subsystem or pathway that their identifiers have in BiGG, VMH, KEGG or MetaCyc, so a group may be only a fragment of its pathway.

reaction | equation | compartment | EC | gene rule | PMID
mnxr134798c3 | (2E,6E)-farnesyl diphosphate + Heme + H2O ⇌ diphosphate + hemeO | cytoplasm | 2.5.1.- | peg.447 | -
mnxr145083c3 | ATP + L-glutamate + a tRNAglu → diphosphate + AMP + L-Glutamyl-tRNA-Glu | cytoplasm | 6.1.1.17, 6.1.1.24 | peg.73 | -
mnxr146428c3 | NADH + 2 H(+) + sirohydrochlorin ⇌ precorrin-2 + NAD(+) | cytoplasm | 1.3.1.76 | peg.405 | -
mnxr146715c3 | 2 (S)-S-adenosyl-L-methionine + uroporphyrinogen III ⇌ 2 S-adenosyl-L-homocysteine + H(+) + precorrin-2 | cytoplasm | 2.1.1.107 | peg.405 | -